One subsystem of SRR9206427.asm1 (Gibbons-Lab/2021_microbiome_course_data), a genome-scale metabolic model of an organism or community that the file does not name: 5 reactions and 3 genes.
The model file names no subsystems; reactions are grouped by the subsystem or pathway that their identifiers have in BiGG, VMH, KEGG or MetaCyc, so a group may be only a fragment of its pathway.

- CTP + D-Tagatose 6-phosphate → CDP + H+ + D-Tagatose 1,6-biphosphate in the cytosol. CT6PT, encoded by k141_475_159.
- Beta D-Galactose → D-Galactose in the cytosol. Aldose 1-epimerase (galactose) (EC 5.1.3.3), encoded by k141_277_302. Rhea 28675, 28676; MetaNetX MNXR99987.
- Alpha-D-Galactose 1-phosphate + H+ + UTP ⇌ Diphosphate + UDPgalactose in the cytosol. Galactose 1 phosphate uridylyltransferase (EC 2.7.7.10, 2.7.7.64), no gene assigned. Rhea 14209, 14210; KEGG R00502; MetaNetX MNXR100014.
- H2O + Raffinose → D-Galactose + Sucrose in the cytosol. Raffinose galactohydrolase (EC 3.2.1.22), encoded by k141_277_255. KEGG R01103, R06070; MetaNetX MNXR103419.
- D-Tagatose 6-phosphate + UTP → H+ + D-Tagatose 1,6-biphosphate + UDP in the cytosol. UT6PT, encoded by k141_475_159.

Subsystem: Galactose metabolism